One subsystem of EMBL GEMs Fenollaria timonensis GD5, a genome-scale metabolic model of Fenollaria timonensis GD5: 11 reactions and 11 genes.
The model file names no subsystems; reactions are grouped by the subsystem or pathway that their identifiers have in BiGG, VMH, KEGG or MetaCyc, so a group may be only a fragment of its pathway.

reaction | equation | compartment | EC | gene rule | PMID
Alkaline phosphatase  Dihydroneopterin | 2-Amino-4-hydroxy-6-(erythro-1,2,3-trihydroxypropyl)dihydropteridine triphosphate + 3 H2O → Dihydroneopterin + 2 H+ + 3 Phosphate | cytosol | 3.1.3.1 | WP_058260389.1 | -
Formimidoyltransferase cyclodeaminase reversible | 2 H+ + 5forthf c → 5,10-Methenyltetrahydrofolate + Ammonium | cytosol | 4.3.1.4 | - | -
Methenyltetrahydrofolate cyclohydrolase | H2O + 5,10-Methenyltetrahydrofolate ⇌ 10-Formyltetrahydrofolate + H+ | cytosol | 3.5.4.9 | WP_058259619.1 or WP_058260191.1 or WP_058260499.1 | -
Methylenetetrahydrofolate dehydrogenase (NADP) | 5,10-Methylenetetrahydrofolate + NADP+ ⇌ 5,10-Methenyltetrahydrofolate + NADPH | cytosol | 1.5.1.5 | WP_058260191.1 | -
Tetrahydrofolate aminomethyltransferase | H2O + 5,10-Methenyltetrahydrofolate → 5-Formyltetrahydrofolate + H+ | cytosol | 2.1.2.10 | - | -
5 formethyltetrahydrofolate cyclo ligase | 5-Formyltetrahydrofolate + ATP → ADP + 5,10-Methenyltetrahydrofolate + Phosphate | cytosol | 6.3.3.2 | WP_082244108.1 | -
5-Formyltetrahydrofolate | 5-Formyltetrahydrofolate + L-Glutamate + H+ → 5,6,7,8-Tetrahydrofolate + N-Formyl-L-glutamate | cytosol | 2.1.2.5 | WP_058260011.1 | -
Formate-tetrahydrofolate ligase | ATP + Formate + 5,6,7,8-Tetrahydrofolate → 10-Formyltetrahydrofolate + ADP + Phosphate | cytosol | 6.3.4.3 | WP_058260499.1 | -
Formimidoyltransferase cyclodeaminase | L-Glutamate + 5forthf c ⇌ H+ + 5,6,7,8-Tetrahydrofolate + N-Formimidoyl-L-glutamate | cytosol | 4.3.1.4 | WP_058260011.1 | -
Glycine Cleavage System | Glycine + NAD+ + 5,6,7,8-Tetrahydrofolate → CO2 + 5,10-Methylenetetrahydrofolate + NADH + Ammonium | cytosol | 2.1.2.10 | WP_058260264.1 and WP_058260265.1 and WP_058260266.1 and WP_058260267.1 and WP_058260546.1 | -
Glycolaldehyde dehydrogenase | Glycolaldehyde + H2O + NAD+ → Glycolate + 2 H+ + NADH | cytosol | 1.2.1.21 | - | -

Subsystem: Folate Metabolism